SRR9206458.asm1 (Gibbons-Lab/2021_microbiome_course_data): Citric Acid Cycle
Organism: an organism or community that the file does not name
12 reactions and 12 genes.
The model file names no subsystems; reactions are grouped by the subsystem or pathway that their identifiers have in BiGG, VMH, KEGG or MetaCyc, so a group may be only a fragment of its pathway.

1. Aconitate hydratase (ACONT), EC 4.2.1.3
   Citrate ⇌ Isocitrate  (cytosol)
   Genes: k141_60_36 or (k141_60_36 and k141_60_37)

2. Aconitase (half-reaction B, Isocitrate hydro-lyase) (ACONTb), EC 4.2.1.3
   Cis-Aconitate + H2O ⇌ Isocitrate  (cytosol)
   Genes: k141_60_36

3. Isocitrate dehydrogenase (NADP) (ICDHyr), EC 1.1.1.42
   Isocitrate + NADP+ ⇌ 2-Oxoglutarate + CO2 + NADPH  (cytosol)
   Genes: k141_60_34

4. 2-Oxogluterate dehydrogenase (AKGDH), EC 1.2.1.52, 1.2.4.2, 1.8.1.4, 2.3.1.61
   2-Oxoglutarate + CoA + NAD+ → CO2 + NADH + Succinyl-CoA  (cytosol)
   Genes: k141_30_37 or k141_46_171 or (k141_30_37 and k141_46_171)

5. MNXR84838 (KGD2)
   2-Oxoglutarate + CoA + 2 Oxidized ferredoxin → CO2 + 2 Reduced ferredoxin + H+ + Succinyl-CoA  (cytosol)
   Genes: k141_34_261 and k141_34_262

6. Aconitase (half-reaction A, Citrate hydro-lyase) (ACONTa), EC 4.2.1.3
   Citrate ⇌ Cis-Aconitate + H2O  (cytosol)
   Genes: k141_60_36

7. FRD, EC 1.3.5.1
   FADH2 + Fumarate → FAD + Succinate  (cytosol)
   Genes: k141_51_375

8. Fumarate reductase (FRD2)
   Fumarate + Menaquinol 8 → Menaquinone 8 + Succinate  (cytosol)
   Genes: k141_25_72 or k141_51_375 or (k141_25_72 and k141_51_375)

9. Fumarate reductase (FRD3), EC 1.3.99.1
   2-Demethylmenaquinol 8 + Fumarate → 2-Demethylmenaquinone 8 + Succinate  (cytosol)
   Genes: k141_25_72 or k141_51_375 or (k141_25_72 and k141_51_375)

10. Fumarase (FUM), EC 4.2.1.2
   Fumarate + H2O ⇌ L-Malate  (cytosol)
   Genes: k141_46_175 or k141_51_294

11. Malate dehydrogenase (MDH), EC 1.1.1.299, 1.1.1.37
   L-Malate + NAD+ ⇌ H+ + NADH + Oxaloacetate  (cytosol)
   Genes: k141_51_402

12. Succinate dehydrogenase (SUCD1), EC 1.3.5.1
   FADH2 + Fumarate → FAD + Succinate  (cytosol)
   Genes: k141_25_72 or k141_51_375

Genes: k141_60_36, k141_60_37, k141_30_37, k141_46_171, k141_51_375, k141_25_72, k141_46_175, k141_51_294, k141_60_34, k141_34_261, k141_34_262, k141_51_402